One subsystem of KBase model GCF_000455605.1, a genome-scale metabolic model of Flavobacterium indicum GPTSA100-9 = DSM 17447: 4 reactions and 4 genes.
The model file names no subsystems; reactions are grouped by the subsystem or pathway that their identifiers have in BiGG, VMH, KEGG or MetaCyc, so a group may be only a fragment of its pathway.

1. succinate dehyrdogenase
   FADH2 + Ubiquinone-8 → FAD + H+ + Ubiquinol-8  (cytosol)
   Genes: KQS_RS13320 and KQS_RS13325

2. quinone reductase, EC 1.6.5.2, 1.6.5.3
   NADH + H+ + 2-Demethylmenaquinone 8 → NAD + 2-Demethylmenaquinol 8  (cytosol)
   Genes: KQS_RS03810

3. NADH dehydrogenase (menaquinone-8 & 0 protons), EC 1.6.5.3
   NADH + H+ + Menaquinone 8 → NAD + Menaquinol 8  (cytosol)
   Genes: KQS_RS03810

4. cytochrome oxidase bd (menaquinol-8: 2 protons)
   0.5 O2 [cytosol] + 2 H+ [cytosol] + Menaquinol 8 [cytosol] → H2O [cytosol] + 2 H+ [extracellular space] + Menaquinone 8 [cytosol]
   Genes: KQS_RS13330

Subsystem: Oxidative Phosphorylation